One subsystem of I46 (AGStecher/OMM12-Resource), a genome-scale metabolic model of [Clostridium] innocuum: 4 reactions and 3 genes.

- Homocysteine + 5-Methyltetrahydropteroyltri-L-glutamate -> L-Methionine + Tetrahydropteroyltri-L-glutamate in the cytosol. 5-Methyltetrahydropteroyltri-L-glutamate:L-homocysteine S-methyltransferase (EC 2.1.1.14), no gene assigned. KEGG R04405; MetaNetX MNXR101555.
- H2O + ATP + L-Methionine -> PPi + Phosphate + H+ + S-Adenosyl-L-methionine in the cytosol. ATP:L-methionine S-adenosyltransferase (EC 2.5.1.6, 2.4.2.13), encoded by QQR25610_1 or QQR28183_1 or QQR28305_1. KEGG R00177; MetaNetX MNXR101407.
- 5-Methyltetrahydropteroyltri-L-glutamate + Selenohomocysteine <-> Tetrahydropteroyltri-L-glutamate + Selenomethionine in the cytosol. 5-methyltetrahydropteroyltri-L-glutamate:L-selenohomocysteine Se-methyltransferase (EC 2.1.1.14), no gene assigned.
- H2O + ATP + Selenomethionine -> PPi + Phosphate + H+ + Se-Adenosylselenomethionine in the cytosol. ATP:L-selenomethione S-adenosyltransferase (EC 2.5.1.6, 2.4.2.13), encoded by QQR25610_1 or QQR28183_1 or QQR28305_1. KEGG R04771; MetaNetX MNXR104321.

Genes: QQR25610_1, QQR28183_1, QQR28305_1

Subsystem: PWY-6151-GS